faecalibacterium_taiwanense (brovolia/bacmodel): muropeptide degradation
Organism: Faecalibacterium taiwanense
13 reactions and 4 genes.

- H2O + Cys-Gly => Glycine + L-Cysteine in the cytosol. L-cysteinylglycine dipeptidase (EC 3.4.13.18), encoded by scaffold5_size311984_164.
- H2O + Carnosine <=> L-Histidine + beta-Alanine in the cytosol. Nalpha-(beta-alanyl)-L-histidine hydrolase (EC 3.4.13.18), encoded by scaffold5_size311984_164.
- H2O + Homocarnosine <=> L-Histidine + GABA in the cytosol. alpha-Aminobutyryl histidine hydrolase (EC 3.4.13.18), encoded by scaffold5_size311984_164.
- L-alanine-D-glutamate <=> L-alanine-L-glutamate in the cytosol. L-alanyl-gamma-glutamate epimerase (EC 5.1.1.20), encoded by scaffold1_size448814_252 or scaffold5_size311984_100 or scaffold5_size311984_165.
- H2O + L-alanine-L-glutamate <=> L-Glutamate + L-Alanine in the cytosol. L-alanyl-gamma-L-glutamate peptidase (EC 3.4.13.18), encoded by scaffold5_size311984_164.
- H2O + ala-L-asp-L => L-Aspartate + L-Alanine in the cytosol. aminopeptidase (EC 3.4.13.18), encoded by scaffold5_size311984_164.
- H2O + Gly-Met => L-Methionine + Glycine in the cytosol. aminopeptidase (EC 3.4.13.18), encoded by scaffold5_size311984_164.
- H2O + gly-asp-L => L-Aspartate + Glycine in the cytosol. aminopeptidase (EC 3.4.13.18), encoded by scaffold5_size311984_164.
- H2O + Ala-Gln => L-Glutamine + L-Alanine in the cytosol. aminopeptidase (EC 3.4.13.18), encoded by scaffold5_size311984_164.
- H2O + L-alanylglycine => L-Alanine + Glycine in the cytosol. aminopeptidase (EC 3.4.13.18), encoded by scaffold5_size311984_164.
- H2O + Ala-His => L-Alanine + L-Histidine in the cytosol. aminopeptidase (EC 3.4.13.18), encoded by scaffold5_size311984_164.
- H2O + Ala-Leu => L-Alanine + L-Leucine in the cytosol. aminopeptidase (EC 3.4.13.18), encoded by scaffold5_size311984_164.
- H2O + Gly-Gln => L-Glutamine + Glycine in the cytosol. aminopeptidase (EC 3.4.13.18), encoded by scaffold5_size311984_164.

Genes: scaffold5_size311984_164, scaffold1_size448814_252, scaffold5_size311984_100, scaffold5_size311984_165